# 2-Oxocarboxylic acid metabolism - Alteromonas stellipolaris LMG 21856
KEGG pathway asp01210
Organism: Alteromonas stellipolaris LMG 21856 (Prokaryotes > Bacteria > other Gammaproteobacteria > Alteromonas)
Derived from the reference map by orthology, which does not show that the pathway is active here.
Class: Pathway map

2-Oxocarboxylic acids, also called 2-oxo acids and alpha-keto acids, are the most elementary set of metabolites that includes pyruvate (2-oxopropanoate), 2-oxobutanoate, oxaloacetate (2-oxosuccinate) and 2-oxoglutarate. This diagram illustrates the architecture of chain extension and modification reaction modules for 2-oxocarboxylic acids. The chain extension module RM001 is a tricarboxylic pathway where acetyl-CoA derived carbon is used to extend the chain length by one. The chain modification modules RM002 (including RM032) and RM033, together with a reductive amination step (RC00006 or RC00036), generate basic and branched-chain amino acids, respectively. The modification module RM030 is used in the biosynthesis of glucosinolates, a class of plant secondary metabolites, for conversion to oxime followed by addition of thio-glucose moiety. Furthermore, the chain extension from 2-oxoadipate to 2-oxosuberate is followed by coenzyme B biosynthesis in methonogenic archaea.

[Valine/isoleucine biosynthesis, pyruvate => valine / 2-oxobutanoate => isoleucine (module M00019, complete in this genome)]
(1) Pyruvate => (S)-2-Acetolactate. (S)-2-Acetolactate + CO2 <=> 2 Pyruvate (R00226, EC 2.2.1.6). Catalysed by acetolactate synthase I/II/III large subunit: AOR13_3050, AOR13_3861; acetolactate synthase I/III small subunit: AOR13_3049.
(2) (S)-2-Acetolactate <=> 3-Hydroxy-3-methyl-2-oxobutanoic acid (R05071, EC 1.1.1.86). Catalysed by ketol-acid reductoisomerase: AOR13_3590.
(3) 3-Hydroxy-3-methyl-2-oxobutanoic acid => (R)-2,3-Dihydroxy-3-methylbutanoate. (R)-2,3-Dihydroxy-3-methylbutanoate + NADP+ <=> 3-Hydroxy-3-methyl-2-oxobutanoic acid + NADPH + H+ (R04440, EC 1.1.1.86). Catalysed by ketol-acid reductoisomerase: AOR13_3590.
* Alternative to steps 2-3: (S)-2-Acetolactate => (R)-2,3-Dihydroxy-3-methylbutanoate. (R)-2,3-Dihydroxy-3-methylbutanoate + NADP+ <=> (S)-2-Acetolactate + NADPH + H+ (R04439, EC 1.1.1.86). Catalysed by ketol-acid reductoisomerase: AOR13_3590.
(4) (R)-2,3-Dihydroxy-3-methylbutanoate => 3-Methyl-2-oxobutanoic acid. (R)-2,3-Dihydroxy-3-methylbutanoate <=> 3-Methyl-2-oxobutanoic acid + H2O (R04441, EC 4.2.1.9). Catalysed by dihydroxy-acid dehydratase: AOR13_3595.
(5) 3-Methyl-2-oxobutanoic acid <=> L-Valine. L-Valine + 2-Oxoglutarate <=> 3-Methyl-2-oxobutanoic acid + L-Glutamate (R01214, EC 2.6.1.42). Catalysed by branched-chain amino acid aminotransferase: AOR13_3594.
(6) New starting compound: 2-Oxobutanoate => (S)-2-Aceto-2-hydroxybutanoate. Pyruvate + 2-Oxobutanoate <=> (S)-2-Aceto-2-hydroxybutanoate + CO2 (R08648, EC 2.2.1.6). Catalysed by acetolactate synthase I/II/III large subunit: AOR13_3050, AOR13_3861; acetolactate synthase I/III small subunit: AOR13_3049.
(7) (S)-2-Aceto-2-hydroxybutanoate <=> (R)-3-Hydroxy-3-methyl-2-oxopentanoate (R05069, EC 1.1.1.86). Catalysed by ketol-acid reductoisomerase: AOR13_3590.
(8) (R)-3-Hydroxy-3-methyl-2-oxopentanoate => (R)-2,3-Dihydroxy-3-methylpentanoate. (R)-2,3-Dihydroxy-3-methylpentanoate + NADP+ <=> (R)-3-Hydroxy-3-methyl-2-oxopentanoate + NADPH + H+ (R05068, EC 1.1.1.86). Catalysed by ketol-acid reductoisomerase: AOR13_3590.
(9) (R)-2,3-Dihydroxy-3-methylpentanoate => (S)-3-Methyl-2-oxopentanoic acid. (R)-2,3-Dihydroxy-3-methylpentanoate <=> (S)-3-Methyl-2-oxopentanoic acid + H2O (R05070, EC 4.2.1.9). Catalysed by dihydroxy-acid dehydratase: AOR13_3595.
(10) (S)-3-Methyl-2-oxopentanoic acid <=> L-Isoleucine. L-Isoleucine + 2-Oxoglutarate <=> (S)-3-Methyl-2-oxopentanoic acid + L-Glutamate (R02199, EC 2.6.1.42). Catalysed by branched-chain amino acid aminotransferase: AOR13_3594.

[Citrate cycle, first carbon oxidation, oxaloacetate => 2-oxoglutarate (module M00010, complete in this genome)]
(1) Oxaloacetate + Acetyl-CoA => Citrate. Citrate + CoA <=> Acetyl-CoA + H2O + Oxaloacetate (R00351, EC 2.3.3.1, 2.3.3.5). Catalysed by citrate synthase: AOR13_1402; 2-methylcitrate synthase: AOR13_334.
(2) Citrate => Isocitrate. Citrate <=> cis-Aconitate + H2O (R01325, EC 4.2.1.3). Catalysed by aconitate hydratase 2 / 2-methylisocitrate dehydratase: AOR13_2777, AOR13_2780; aconitate hydratase A / 2-methylisocitrate dehydratase: AOR13_3166. Then: Isocitrate <=> cis-Aconitate + H2O (R01900, EC 4.2.1.3). Catalysed by aconitate hydratase 2 / 2-methylisocitrate dehydratase: AOR13_2777, AOR13_2780; aconitate hydratase A / 2-methylisocitrate dehydratase: AOR13_3166. Alternatively: Citrate <=> Isocitrate (R01324, EC 4.2.1.3). Catalysed by aconitate hydratase 2 / 2-methylisocitrate dehydratase: AOR13_2777, AOR13_2780; aconitate hydratase A / 2-methylisocitrate dehydratase: AOR13_3166.
(3) Isocitrate => 2-Oxoglutarate. Isocitrate + NADP+ <=> Oxalosuccinate + NADPH + H+ (R01899, EC 1.1.1.42). Catalysed by isocitrate dehydrogenase: AOR13_1792. Then: Oxalosuccinate <=> 2-Oxoglutarate + CO2 (R00268, EC 1.1.1.42). Catalysed by isocitrate dehydrogenase: AOR13_1792. Alternatively: Isocitrate + NADP+ <=> 2-Oxoglutarate + CO2 + NADPH + H+ (R00267, EC 1.1.1.42). Catalysed by isocitrate dehydrogenase: AOR13_1792. Alternatively: Isocitrate + NAD+ <=> 2-Oxoglutarate + CO2 + NADH + H+ (R00709, EC 1.1.1.41). Catalysed by isocitrate dehydrogenase (NAD+): AOR13_2571.

[Leucine biosynthesis, 2-oxoisovalerate => 2-oxoisocaproate (module M00432, complete in this genome)]
(1) 3-Methyl-2-oxobutanoic acid + Acetyl-CoA => alpha-Isopropylmalate. alpha-Isopropylmalate + CoA <=> Acetyl-CoA + 3-Methyl-2-oxobutanoic acid + H2O (R01213, EC 2.3.3.13). Catalysed by 2-isopropylmalate synthase: AOR13_2607.
(2) alpha-Isopropylmalate => (2R,3S)-3-Isopropylmalate. alpha-Isopropylmalate <=> 2-Isopropylmaleate + H2O (R03968, EC 4.2.1.33). Catalysed by 3-isopropylmalate/(R)-2-methylmalate dehydratase large subunit: AOR13_2609, AOR13_568; 3-isopropylmalate/(R)-2-methylmalate dehydratase small subunit: AOR13_2610, AOR13_569. Then: (2R,3S)-3-Isopropylmalate <=> 2-Isopropylmaleate + H2O (R04001, EC 4.2.1.33). Catalysed by 3-isopropylmalate/(R)-2-methylmalate dehydratase large subunit: AOR13_2609, AOR13_568; 3-isopropylmalate/(R)-2-methylmalate dehydratase small subunit: AOR13_2610, AOR13_569.
(3) (2R,3S)-3-Isopropylmalate => 4-Methyl-2-oxopentanoate. (2R,3S)-3-Isopropylmalate + NAD+ <=> (2S)-2-Isopropyl-3-oxosuccinate + NADH + H+ (R04426, EC 1.1.1.85). Catalysed by 3-isopropylmalate dehydrogenase: AOR13_2608. Then: 4-Methyl-2-oxopentanoate + CO2 <=> (2S)-2-Isopropyl-3-oxosuccinate (R01652). Non-enzymatic.

[Ornithine biosynthesis, glutamate => ornithine (module M00028, partly present)]
(1) L-Glutamate => N-Acetyl-L-glutamate. Acetyl-CoA + L-Glutamate <=> CoA + N-Acetyl-L-glutamate (R00259, EC 2.3.1.1). Catalysed by amino-acid N-acetyltransferase: AOR13_3083.
(2) N-Acetyl-L-glutamate => N-Acetyl-L-glutamate 5-phosphate. ATP + N-Acetyl-L-glutamate <=> ADP + N-Acetyl-L-glutamate 5-phosphate (R02649, EC 2.7.2.8). Catalysed by acetylglutamate kinase: AOR13_3079.
(3) N-Acetyl-L-glutamate 5-phosphate => N-Acetyl-L-glutamate 5-semialdehyde. N-Acetyl-L-glutamate 5-semialdehyde + Orthophosphate + NADP+ <=> N-Acetyl-L-glutamate 5-phosphate + NADPH + H+ (R03443, EC 1.2.1.38). Catalysed by N-acetyl-gamma-glutamyl-phosphate reductase: AOR13_3078.
(4) N-Acetyl-L-glutamate 5-semialdehyde => N-Acetylornithine. N-Acetylornithine + 2-Oxoglutarate <=> N-Acetyl-L-glutamate 5-semialdehyde + L-Glutamate (R02283, EC 2.6.1.11). Catalysed by acetylornithine/N-succinyldiaminopimelate aminotransferase: AOR13_3113.
(5) N-Acetylornithine => L-Ornithine. Reaction R00669 or R02282. No gene is listed for this step.

[Isoleucine biosynthesis, pyruvate => 2-oxobutanoate (module M00535, partly present)]
(1) Pyruvate => (R)-2-Methylmalate. Reaction R07399. No gene is listed for this step.
(2) (R)-2-Methylmalate => 2-Methylmaleate. (R)-2-Methylmalate <=> 2-Methylmaleate + H2O (R03896, EC 4.2.1.35). Catalysed by 3-isopropylmalate/(R)-2-methylmalate dehydratase large subunit: AOR13_2609, AOR13_568; 3-isopropylmalate/(R)-2-methylmalate dehydratase small subunit: AOR13_2610, AOR13_569.
(3) 2-Methylmaleate => D-erythro-3-Methylmalate. 2-Methylmaleate + H2O <=> D-erythro-3-Methylmalate (R03898, EC 4.2.1.35). Catalysed by 3-isopropylmalate/(R)-2-methylmalate dehydratase large subunit: AOR13_2609, AOR13_568; 3-isopropylmalate/(R)-2-methylmalate dehydratase small subunit: AOR13_2610, AOR13_569.
(4) D-erythro-3-Methylmalate => 2-Oxobutanoate. 2-Oxobutanoate + CO2 + NADH + H+ <=> D-erythro-3-Methylmalate + NAD+ (R00994, EC 1.1.1.85). Catalysed by 3-isopropylmalate dehydrogenase: AOR13_2608.

[Further reactions]
* L-Aspartate => 4-Phospho-L-aspartate. ATP + L-Aspartate <=> ADP + 4-Phospho-L-aspartate (R00480, EC 2.7.2.4). Catalysed by aspartate kinase: AOR13_2775.
* 4-Phospho-L-aspartate => L-Aspartate 4-semialdehyde. L-Aspartate 4-semialdehyde + Orthophosphate + NADP+ <=> 4-Phospho-L-aspartate + NADPH + H+ (R02291, EC 1.2.1.11). Catalysed by aspartate-semialdehyde dehydrogenase: AOR13_1031, AOR13_2192.
* 2-Oxoglutarate <=> L-Glutamate. L-Alanine + 2-Oxoglutarate <=> Pyruvate + L-Glutamate (R00258, EC 2.6.1.2). Catalysed by alanine-synthesizing transaminase: AOR13_1717.
* Links 2-Oxoglutarate + L-Phenylalanine and L-Glutamate + Phenylpyruvate. L-Phenylalanine + 2-Oxoglutarate <=> Phenylpyruvate + L-Glutamate (R00694, EC 2.6.1.1). Catalysed by aspartate aminotransferase: AOR13_1685.
* Links 2-Oxoglutarate + L-Tyrosine and L-Glutamate + 3-(4-Hydroxyphenyl)pyruvate. L-Tyrosine + 2-Oxoglutarate <=> 3-(4-Hydroxyphenyl)pyruvate + L-Glutamate (R00734, EC 2.6.1.1). Catalysed by aspartate aminotransferase: AOR13_1685.
* 2-Oxoglutarate => Succinyl-CoA. 2-Oxoglutarate + CoA + NAD+ <=> Succinyl-CoA + CO2 + NADH + H+ (R08549, EC 1.2.1.105). Catalysed by 2-oxoglutarate dehydrogenase E1 component: AOR13_1407; dihydrolipoyl dehydrogenase: AOR13_451; 2-oxoglutarate dehydrogenase E2 component (dihydrolipoamide succinyltransferase): AOR13_1408.
* 2-Oxoadipate => Glutaryl-CoA. 2-Oxoadipate + CoA + NAD+ <=> Glutaryl-CoA + CO2 + NADH + H+ (R01933, EC 1.2.1.-). Catalysed by dihydrolipoyl dehydrogenase: AOR13_451; 2-oxoglutarate dehydrogenase E2 component (dihydrolipoamide succinyltransferase): AOR13_1408.
* Pyruvate => Acetyl-CoA. Pyruvate + CoA + NAD+ <=> Acetyl-CoA + CO2 + NADH + H+ (R00209, EC 1.2.1.104). Catalysed by pyruvate dehydrogenase E1 component: AOR13_449; dihydrolipoyl dehydrogenase: AOR13_451; pyruvate dehydrogenase E2 component (dihydrolipoyllysine-residue acetyltransferase): AOR13_450.
* 3-Methyl-2-oxobutanoic acid => 2-Methylpropanoyl-CoA. 3-Methyl-2-oxobutanoic acid + CoA + NAD+ <=> 2-Methylpropanoyl-CoA + CO2 + NADH + H+ (R01210, EC 1.2.1.25). Catalysed by 2-oxoisovalerate dehydrogenase E1 component subunit alpha: AOR13_1493; 2-oxoisovalerate dehydrogenase E1 component subunit beta: AOR13_1494; dihydrolipoyl dehydrogenase: AOR13_451; 2-oxoisovalerate dehydrogenase E2 component (dihydrolipoyl transacylase): AOR13_1495.
* 2-Oxobutanoate <=> (S)-2-Aminobutanoate. (S)-2-Aminobutanoate + 2-Oxoglutarate <=> 2-Oxobutanoate + L-Glutamate (R10991, EC 2.6.1.42). Catalysed by branched-chain amino acid aminotransferase: AOR13_3594.
* (S)-3-Methyl-2-oxopentanoic acid => (S)-2-Methylbutanoyl-CoA. (S)-3-Methyl-2-oxopentanoic acid + CoA + NAD+ <=> (S)-2-Methylbutanoyl-CoA + CO2 + NADH + H+ (R03171, EC 1.2.1.25). Catalysed by 2-oxoisovalerate dehydrogenase E1 component subunit alpha: AOR13_1493; 2-oxoisovalerate dehydrogenase E1 component subunit beta: AOR13_1494; dihydrolipoyl dehydrogenase: AOR13_451; 2-oxoisovalerate dehydrogenase E2 component (dihydrolipoyl transacylase): AOR13_1495.
* Oxaloacetate <=> L-Aspartate. L-Aspartate + 2-Oxoglutarate <=> Oxaloacetate + L-Glutamate (R00355, EC 2.6.1.1). Catalysed by aspartate aminotransferase: AOR13_1685.
* alpha-Isopropylmalate => (2R,3S)-3-Isopropylmalate. (2R,3S)-3-Isopropylmalate <=> alpha-Isopropylmalate (R10170, EC 4.2.1.33). Catalysed by 3-isopropylmalate/(R)-2-methylmalate dehydratase large subunit: AOR13_2609, AOR13_568; 3-isopropylmalate/(R)-2-methylmalate dehydratase small subunit: AOR13_2610, AOR13_569.
* (2R,3S)-3-Isopropylmalate => 4-Methyl-2-oxopentanoate. (2R,3S)-3-Isopropylmalate + NAD+ <=> 4-Methyl-2-oxopentanoate + CO2 + NADH + H+ (R10052, EC 1.1.1.85). Catalysed by 3-isopropylmalate dehydrogenase: AOR13_2608.
* 4-Methyl-2-oxopentanoate <=> L-Leucine. L-Leucine + 2-Oxoglutarate <=> 4-Methyl-2-oxopentanoate + L-Glutamate (R01090, EC 2.6.1.42). Catalysed by branched-chain amino acid aminotransferase: AOR13_3594.
* 4-Methyl-2-oxopentanoate => 3-Methylbutanoyl-CoA. 4-Methyl-2-oxopentanoate + CoA + NAD+ <=> 3-Methylbutanoyl-CoA + CO2 + NADH + H+ (R01651, EC 1.2.1.25). Catalysed by 2-oxoisovalerate dehydrogenase E1 component subunit alpha: AOR13_1493; 2-oxoisovalerate dehydrogenase E1 component subunit beta: AOR13_1494; dihydrolipoyl dehydrogenase: AOR13_451; 2-oxoisovalerate dehydrogenase E2 component (dihydrolipoyl transacylase): AOR13_1495.
* L-Alanine <=> Pyruvate. L-Alanine + Glyoxylate <=> Pyruvate + Glycine (R00369, EC 2.6.1.44). Catalysed by alanine-glyoxylate transaminase / serine-glyoxylate transaminase / serine-pyruvate transaminase: AOR13_1500.
* 2-(2'-Methylthio)ethylmalic acid <=> 3-(2'-Methylthio)ethylmalic acid (R08620, EC 4.2.1.170). Catalysed by 3-isopropylmalate/(R)-2-methylmalate dehydratase large subunit: AOR13_2609, AOR13_568.
* Links 2-Oxo-5-methylthiopentanoic acid and Homomethionine. 2-Oxo-5-methylthiopentanoic acid + L-Amino acid <=> Homomethionine + 2-Oxo acid (R08622, EC 2.6.1.-). Catalysed by branched-chain amino acid aminotransferase: AOR13_3594.
* 2-(3'-Methylthio)propylmalic acid <=> 3-(3'-Methylthio)propylmalic acid (R08624, EC 4.2.1.170). Catalysed by 3-isopropylmalate/(R)-2-methylmalate dehydratase large subunit: AOR13_2609, AOR13_568.
* Links 2-Oxo-6-methylthiohexanoic acid and Dihomomethionine. 2-Oxo-6-methylthiohexanoic acid + L-Amino acid <=> Dihomomethionine + 2-Oxo acid (R08626, EC 2.6.1.-). Catalysed by branched-chain amino acid aminotransferase: AOR13_3594.
* 2-(4'-Methylthio)butylmalic acid <=> 3-(4'-Methylthio)butylmalic acid (R08628, EC 4.2.1.170). Catalysed by 3-isopropylmalate/(R)-2-methylmalate dehydratase large subunit: AOR13_2609, AOR13_568.
* 2-(5'-Methylthio)pentylmalic acid <=> 3-(5'-Methylthio)pentylmalic acid (R08634, EC 4.2.1.170). Catalysed by 3-isopropylmalate/(R)-2-methylmalate dehydratase large subunit: AOR13_2609, AOR13_568.
* 2-(6'-Methylthio)hexylmalic acid <=> 3-(6'-Methylthio)hexylmalic acid (R08641, EC 4.2.1.170). Catalysed by 3-isopropylmalate/(R)-2-methylmalate dehydratase large subunit: AOR13_2609, AOR13_568.
* 2-(7'-Methylthio)heptylmalic acid <=> 3-(7'-Methylthio)heptylmalic acid (R08645, EC 4.2.1.170). Catalysed by 3-isopropylmalate/(R)-2-methylmalate dehydratase large subunit: AOR13_2609, AOR13_568.

[Modules complete in this genome]
* Valine/isoleucine biosynthesis, pyruvate => valine / 2-oxobutanoate => isoleucine (M00019)
* Citrate cycle, first carbon oxidation, oxaloacetate => 2-oxoglutarate (M00010)
* Citrate cycle, second carbon oxidation, 2-oxoglutarate => oxaloacetate (M00011)
* Leucine biosynthesis, 2-oxoisovalerate => 2-oxoisocaproate (M00432)
* Pyruvate oxidation, pyruvate => acetyl-CoA (M00307)

[Related pathways]
* Citrate cycle (TCA cycle); Arginine biosynthesis; Alanine, aspartate and glutamate metabolism; Glycine, serine and threonine metabolism; Cysteine and methionine metabolism; Valine, leucine and isoleucine biosynthesis; Lysine biosynthesis; Lysine degradation; Pyruvate metabolism; Propanoate metabolism; Methane metabolism
